Pyruvate metabolism in Escherichia coli DEC8C
Subsystem of AGORA2 Escherichia coli DEC8C, a genome-scale metabolic model of Escherichia coli DEC8C, version 2.01. It holds 36 reactions and 69 genes.

1. L-Citramalyl-CoA hydro-lyase (3SCITMCOAHL)
   (3S)-citramalyl-CoA(5-) ⇌ H2O + itaconyl-CoA(5-)  (cytosol)
   Genes: ECDEC8C_RS26355

2. aldehyde dehydrogenase (aminoacetaldehyde, nad[c]) (AACGLYDH), EC 1.2.1.3
   Aminoacetaldehyde + H2O + NAD+ ⇌ Glycine + 2 H+ + NADH  (cytosol)
   Genes: WP_001075711.1 or WP_000115913.1 or WP_000183978.1

3. (R)-Acetoin racemase (ACTNR)
   (R)-Acetoin ⇌ (S)-Acetoin  (cytosol)
   Genes: ECDEC8C_RS24570 or WP_000816280.1

4. (S)-alpha-hydroxyglutarate dehydrogenase (AHGDH)
   NAD+ + (S)-2-Hydroxyglutarate ⇌ 2-Oxoglutarate + H+ + NADH  (cytosol)
   Genes: WP_001341841.1

5. 2-Oxogluterate synthase (AKGS), EC 1.2.4.2, 1.8.1.4, 2.3.1.61
   CO2 + NADH + Succinyl-CoA → 2-Oxoglutarate + CoA + NAD+  (cytosol)
   Genes: ECDEC8C_RS05170 or ECDEC8C_RS05165

6. alcohol dehydrogenase (glycerol) (ALCD19), EC 1.1.1.1
   D-Glyceraldehyde + H+ + NADH ⇌ Glycerol + NAD+  (cytosol)
   Genes: (ECDEC8C_RS25705 or WP_001345756.1 or ECDEC8C_RS02560 or ECDEC8C_RS09865 or ECDEC8C_RS29285 or WP_000737339.1) or WP_001058807.1

7. Alcohol Dehydrogenase (L-Lactaldehyde) (ALCD22_L), EC 1.1.1.21, 1.1.1.6
   (S)-lactaldehyde + NAD+ → H+ + methylglyoxal + NADH  (cytosol)
   Genes: WP_001058807.1

8. Lactoylglutathione Lyase (LGTHL), EC 4.4.1.5
   Reduced glutathione + methylglyoxal → (R)-S-lactoylglutathionate(1-)  (cytosol)
   Genes: ECDEC8C_RS13005 or WP_001237796.1

9. Hydroxyacylglutathione Hydrolase (GLYOX), EC 3.1.2.6
   H2O + (R)-S-lactoylglutathionate(1-) → Reduced glutathione + H+ + D-lactate  (cytosol)
   Genes: WP_001052720.1 or ECDEC8C_RS01795

10. D-Lactate dehydrogenase irreversible (D_LACD), EC 1.1.2.4, 1.1.2.5
   2 Ferricytochrome c + D-lactate → 2 Ferrocytochrome C + 2 H+ + Pyruvate  (cytosol)
   Genes: WP_000097390.1 or ECDEC8C_RS16835 or ECDEC8C_RS11160

11. 2-aceto-2-hydroxybutanoate synthase (ACHBS), EC 2.2.1.6
   2-Oxobutanoate + H+ + Pyruvate → (S)-2-Aceto-2-hydroxybutanoate + CO2  (cytosol)
   Genes: WP_000168497.1

12. 4-hydroxy-2-oxohexanoate pyruvate-lyase (propanal-forming) (HOHPL)
   Propanal + Pyruvate ⇌ 4-Hydroxy-2-oxohexanoate  (cytosol)
   Genes: WP_001013499.1 or ECDEC8C_RS02685

13. D-Lactate Dehydrogenase (LDH_D), EC 1.1.1.28
   D-lactate + NAD+ ⇌ H+ + NADH + Pyruvate  (cytosol)
   Genes: (WP_000097390.1 or ECDEC8C_RS16835 or ECDEC8C_RS11160) or (ECDEC8C_RS11160 or WP_000097390.1 or ECDEC8C_RS16835)

14. pyruvate formate lyase (PFL), EC 2.3.1.54
   CoA + Pyruvate → Acetyl-CoA + Formate  (cytosol)
   Genes: (ECDEC8C_RS06150 or ECDEC8C_RS23170 or ECDEC8C_RS05730) or (ECDEC8C_RS05735 or ECDEC8C_RS06145 or ECDEC8C_RS27850)

15. acetaldehyde dehydrogenase (acetylating) (ACALD), EC 1.2.1.10
   Acetaldehyde + CoA + NAD+ ⇌ Acetyl-CoA + H+ + NADH  (cytosol)
   Genes: ECDEC8C_RS09865 or ECDEC8C_RS18735 or WP_000044328.1

16. Acetyl-CoA:carbon-dioxide ligase (ADP-forming) (ACCOACL), EC 6.4.1.2
   Acetyl-CoA + Carboxybiotin-carboxyl-carrier protein → Holocarboxylase (biotin covalent bound to Lys residue of apoC) + Malonyl-CoA  (cytosol)
   Genes: ECDEC8C_RS18005 and ECDEC8C_RS01625

17. Pyruvate-flavodoxin oxidoreductase (EC 1.2.7.-) (POR4), EC 1.2.7.1
   Acetyl-CoA + CO2 + Reduced ferredoxin ⇌ CoA + Oxidized ferredoxin + H+ + Pyruvate  (cytosol)
   Genes: ECDEC8C_RS11145

18. pyruvate oxidase (POX), EC 1.2.2.2
   H2O + Pyruvate + Ubiquinone-8 → Acetate + CO2 + Ubiquinol-8  (cytosol)
   Genes: ECDEC8C_RS05985

19. acetate kinase (ACKr), EC 2.7.2.1
   Acetate + ATP ⇌ Acetyl phosphate + ADP  (cytosol)
   Genes: (WP_000095707.1 or ECDEC8C_RS17905 or ECDEC8C_RS23175) or (WP_001297162.1 or ECDEC8C_RS23175)

20. acylphosphatase (2) (ACYP_2), EC 3.6.1.7
   Acetyl phosphate + H2O → Acetate + H+ + phosphate  (cytosol)
   Genes: ECDEC8C_RS06495

21. Pyrophosphate:acetate phosphotransferase (PPIACPT)
   Acetate + Diphosphate → Acetyl phosphate + phosphate  (cytosol)
   Genes: ECDEC8C_RS03550 or WP_000855357.1 or WP_000661649.1 or ECDEC8C_RS02525

22. phosphotransacetylase (PTAr), EC 2.3.1.8
   Acetyl-CoA + phosphate ⇌ Acetyl phosphate + CoA  (cytosol)
   Genes: WP_000086722.1 or ECDEC8C_RS17910

23. pyruvate oxidase (PYROX), EC 1.2.3.3
   H+ + O2 + phosphate + Pyruvate → Acetyl phosphate + CO2 + Hydrogen peroxide  (cytosol)
   Genes: WP_000815356.1

24. Formate-hydrogen lyase (FHL), EC 1.2.1.2, 1.12.1.2
   Formate + H+ → CO2 + Hydrogen  (cytosol)

25. D-lactate dehydrogenase (LDH_D2), EC 1.1.2.4
   D-lactate + Ubiquinone-8 → Pyruvate + Ubiquinol-8  (cytosol)
   Genes: WP_000097390.1 or ECDEC8C_RS16835 or ECDEC8C_RS11160

26. Lactaldehyde Dehydrogenase (LCADi), EC 1.2.1.22
   H2O + (S)-lactaldehyde + NAD+ → 2 H+ + L-lactate + NADH  (cytosol)
   Genes: ECDEC8C_RS25700 or ECDEC8C_RS27555 or ECDEC8C_RS11310

27. S lactate acetaldehyde lyase formate forming (LACL)
   L-lactate → Acetaldehyde + Formate  (cytosol)
   Genes: ECDEC8C_RS00540

28. L-Lactate dehydrogenase, irreversible (L_LACD)
   2 Ferricytochrome c + L-lactate → 2 Ferrocytochrome C + 2 H+ + Pyruvate  (cytosol)
   Genes: ECDEC8C_RS25825

29. L-Lactate dehydrogenase (ubiquinone) (L_LACD2), EC 1.1.2.3
   L-lactate + Ubiquinone-8 → Pyruvate + Ubiquinol-8  (cytosol)
   Genes: ECDEC8C_RS25825

30. L-Lactate dehydrogenase (menaquinone) (L_LACD3), EC 1.1.2.3
   L-lactate + Menaquinone 8 → Menaquinol 8 + Pyruvate  (cytosol)
   Genes: ECDEC8C_RS25825

31. Lactaldehyde reductase (glycolaldehyde) (LCAR2)
   glycolaldehyde + H+ + NADH ⇌ 1,2-Ethanediol + NAD+  (cytosol)
   Genes: WP_000009269.1 or WP_000013588.1 or ECDEC8C_RS21040

32. Malic Enzyme (NADP) (ME2), EC 1.1.1.40
   L-malate + NADP+ → CO2 + NADPH + Pyruvate  (cytosol)
   Genes: WP_000342671.1 or ECDEC8C_RS18775

33. Dihydroxyacetone phosphotransferase (DHAPT), EC 2.7.1.121
   glycerone + Phosphoenolpyruvate → Dihydroxyacetone phosphate + Pyruvate  (cytosol)
   Genes: ECDEC8C_RS09640 or ECDEC8C_RS09640 or ECDEC8C_RS09640 or ECDEC8C_RS09645 or ECDEC8C_RS09640 or ECDEC8C_RS09650

34. Methylglyoxal Synthase (MGSA), EC 4.2.3.3
   Dihydroxyacetone phosphate → methylglyoxal + phosphate  (cytosol)
   Genes: WP_000424181.1 or ECDEC8C_RS06465

35. phosphoenolpyruvate carboxylase (PPC), EC 4.1.1.31
   CO2 + H2O + Phosphoenolpyruvate → H+ + Oxaloacetate + phosphate  (cytosol)
   Genes: ECDEC8C_RS27870 or WP_001005579.1

36. Pyrophosphate:oxaloacetate carboxy-lyase (transphosphorylating) (PPIOAACL)
   Oxaloacetate + Diphosphate → CO2 + Phosphoenolpyruvate + phosphate  (cytosol)
   Genes: ECDEC8C_RS22015 or WP_000122080.1